Cofactor and Prosthetic Group Biosynthesis in Methanosarcina acetivorans C2A
Subsystem of iST807 (jplfaria/play), a genome-scale metabolic model of Methanosarcina acetivorans C2A. It holds 53 reactions and 53 genes.
The model file names no subsystems; reactions are grouped by the subsystem or pathway that their identifiers have in BiGG, VMH, KEGG or MetaCyc, so a group may be only a fragment of its pathway.

- h + adocbip + gtp → ppi + agdpcbi in the cytoplasm. Adenosyl cobinamide phosphate guanyltransferase (EC 2.7.7.62), encoded by MA_RS04870 [MA0938].
- 4 h2o + adcobdam + 4 gln-L + 4 atp → 4 pi + 4 adp + 4 glu-L + adcobhex + 4 h in the cytoplasm. Adenosylcobyric acid synthase (glutamine-hydrolysing) (EC 6.3.5.10), encoded by MA_RS16955 [MA3250].
- dhpt + glu-L + atp → pi + adp + dhf + h in the cytoplasm. Dihydrofolate synthase (EC 6.3.2.12, 6.3.2.17), no gene assigned.
- h + dhf + nadph ⇌ nadp + thf in the cytoplasm. Dihydrofolate reductase (EC 1.5.1.3), no gene assigned.
- atp + glu-L + trnaglu → amp + ppi + glutrna in the cytoplasm. Glutamyl-tRNA synthetase (EC 6.1.1, 6.1.1.17, 6.1.1.24), encoded by MA_RS03080 [MA0587] and (MA_RS07345 [MAt4702] or MA_RS07340 [MAt4701] or MA_RS21510 [MAt4731]).
- nadph + 2 h + glutrna → glu1sa + nadp + trnaglu in the cytoplasm. Glutamyl-tRNA reductase (EC 1.2.1.70), encoded by hemA [MA0577].
- nad + air + h2o → 4ampm + nadh + 2 for + 3 h in the cytoplasm. 4-amino-2-methyl-5-phosphomethylpyrimidine synthetase, encoded by thiC [MA1790].
- atp + 4ampm ⇌ 2mahmp + adp in the cytoplasm. Phosphomethylpyrimidine kinase (EC 2.7.4.7), encoded by thiD [MA3197].
- h + 2mahmp + 4mpetz ⇌ thmmp + ppi in the cytoplasm. Thiamine-phosphate diphosphorylase (EC 2.5.1.3), encoded by thiE [MA2722].
- h + asp-L → co2 + ala-B in the cytoplasm. Aspartate 1-decarboxylase (EC 4.1.1.11, 4.1.1.15), encoded by gad [MA1949] or mfnA [MA0006].
- 2 fdox + dtbt + btnp-s2 → h2s + 2 fdred + btn + 2 fe2 + btnp in the cytoplasm. Biotin synthase, no gene assigned.
- scl + fe2 ⇌ 4 h + sheme in the cytoplasm. Sirohydrochlorin ferrochelatase (EC 4.99.1.4), encoded by MA_RS03025 [MA0576].
- h + cbi + atp ⇌ adocbi + pppi in the cytoplasm. Cobinamide adenyltransferase (EC 2.5.1.17), encoded by MA_RS10825 [MA2084].
- chor → 4hbz + pyr in the cytoplasm. Chorismate pyruvate lyase (EC 4.1.3.40), encoded by MA_RS15660 [MA2986] and trpE [MA2987].
- octdp + 4hbz → 3ophb + ppi in the cytoplasm. Hydroxybenzoate octaprenyltransferase (EC 2.5.1.39), encoded by MA_RS04995 [MA0961].
- amet + copre2 → h + ahcys + copre3 in the cytoplasm. Precorrin-2 C20-methyltransferase (EC 2.1.1.151), encoded by MA_RS22255 [MA4262].
- uppg3 + 2 amet ⇌ dscl + h + 2 ahcys in the cytoplasm. Uroporphyrinogen methyltransferase (EC 2.1.1.107), encoded by cobA [MA3033].
- nad + dscl ⇌ scl + nadh in the cytoplasm. Sirohydrochlorin dehydrogenase (NAD) (EC 1.3.1.76), encoded by MA_RS03025 [MA0576].
- amet + copre3 → copre4 + ahcys in the cytoplasm. Precorrin-3B C17-methyltransferase (EC 2.1.1.131), encoded by cobJ [MA4259].
- 2 h + copre6 + nadph → nadp + codhpre6 in the cytoplasm. Precorrin-6A reductase (EC 1.3.1.54), no gene assigned.
- ru5p-D → h + db4p + for in the cytoplasm. 3,4-Dihydroxy-2-butanone-4-phosphate synthase (EC 4.1.99.12), encoded by ribB [MA0548].
- 4r5au + db4p ⇌ dmlz + 2 h2o + pi in the cytoplasm. Riboflavin synthase (EC 2.5.1.78, 2.5.1.9), encoded by ribC [MA1817] and ribH [MA1818].
- 2 dmlz → 4r5au + ribflv in the cytoplasm. Riboflavin synthase (EC 2.5.1.9), encoded by ribC [MA1817] and ribH [MA1818].
- dmpp + ipdp → ppi + grdp in the cytoplasm. Dimethylallyltranstransferase (EC 2.5.1.1), encoded by MA_RS03185 [MA0606].
- ipdp + grdp → frdp + ppi in the cytoplasm. Geranyltranstransferase (EC 2.5.1.10), encoded by MA_RS03185 [MA0606] or MA_RS09525 [MA1831] or uppS [MA3723] or MA_RS21655 [MA4150] or MA_RS23015 [MA4402].
- h2o + dhpmp → dhnpt + pi in the cytoplasm. Dihydroneopterin monophosphate dephosphorylase (EC 3.6.1, 3.6.1.-), no gene assigned.
- h + atp + fmn → ppi + fad in the cytoplasm. FMN adenylyltransferase (EC 2.7.7.2), encoded by MA_RS09475 [MA1820].
- h + gthox + nadph ⇌ nadp + 2 gthrd in the cytoplasm. Glutathione oxidoreductase (EC 1.8.1.7), encoded by MA_RS05330 [MA1019] or MA_RS20935 [MA4013].
- 4mhetz + atp → h + adp + 4mpetz in the cytoplasm. Hydroxyethylthiazole kinase (EC 2.7.1.50), encoded by thiM [MA2723].
- 4ahmmp + atp → 2 h + adp + 4ampm in the cytoplasm. Hydroxymethylpyrimidine kinase (ATP) (EC 2.7.1.49), encoded by thiD [MA3197].
- atp + 6hmhpt → amp + h + 6hmhptpp in the cytoplasm. 6-hydroxymethyl-dihydropterin pyrophosphokinase (EC 2.7.6.3), no gene assigned.
- h + 4abz + 6hmhptpp → ppi + dhpt in the cytoplasm. Dihydropteroate synthase (EC 2.5.1.15), encoded by folP [MA3516].
- 3mob + h2o + mlthf → 2dhp + thf in the cytoplasm. 3-methyl-2-oxobutanoate hydroxymethyltransferase (EC 2.1.2.11), no gene assigned.
- h + nadph + 2dhp → nadp + pant-R in the cytoplasm. 2-dehydropantoate 2-reductase (EC 1.1.1.169), no gene assigned.
- nad + h2o → 2 h + nmn + amp in the cytoplasm. NAD diphosphatase (EC 3.6.1.22, 3.6.1.9), encoded by nudC [MA1439].
- h + atp + nmn ⇌ nad + ppi in the cytoplasm. Nicotinamide-nucleotide adenylyltransferase (EC 2.7.7.1, 2.7.7.18), encoded by MA_RS19440 [MA3731].
- nad + atp → h + adp + nadp in the cytoplasm. NAD kinase (EC 2.7.1.23), encoded by MA_RS17450 [MA3343].
- dnad + nh4 + atp → amp + nad + ppi + h in the cytoplasm. NAD synthase (nh3) (EC 6.3.1.5, 6.3.5.1), encoded by nadE [MA1030] or MA_RS18420 [MA3526] or nadE [MA3715].
- 5aprbu + h2o → 4r5au + pi in the cytoplasm. Pyrimidine phosphatase (EC 3.1.3.-, 3.1.3.104), no gene assigned.
- 2 5aop → h + 2 h2o + ppbng in the cytoplasm. Porphobilinogen synthase (EC 4.2.1.24), encoded by hemB [MA0578].
- 4 ppbng + h2o → hmbil + 4 nh4 in the cytoplasm. Hydroxymethylbilane synthase (EC 2.5.1.61, 4.3.1.8), encoded by hemC [MA0582].
- hmbil ⇌ h2o + uppg3 in the cytoplasm. Uroporphyrinogen-III synthase (EC 4.2.1.75), encoded by MA_RS15890 [MA3034].
- cys-L + 4ppan + ctp → cmp + ppi + h + 4ppcys in the cytoplasm. Phosphopantothenate-cysteine ligase (EC 6.3.2.5), encoded by coaBC [MA1280].
- h + 4ppcys → co2 + pan4p in the cytoplasm. Phosphopantothenoylcysteine decarboxylase (EC 4.1.1.36), encoded by coaBC [MA1280].
- h + atp + pan4p ⇌ ppi + dpcoa in the cytoplasm. Pantetheine-phosphate adenylyltransferase (EC 2.7.7.3), encoded by MA_RS18520 [MA3546].
- dpcoa + atp → h + adp + coa in the cytoplasm. Dephospho-CoA kinase (EC 2.7.1.24), no gene assigned.
- g3p + gln-L + r5p → pi + glu-L + pydx5p + h + 3 h2o in the cytoplasm. Pyridoxal 5-phosphate synthase (EC 4.3.3.6), encoded by pdxT [MA1566] and pdxS [MA1567].
- dhap + iasp → pi + quln + 2 h2o + h in the cytoplasm. Quinolinate synthase (EC 2.5.1.72), encoded by nadA [MA0959].
- quln + prpp + 2 h → co2 + nicrnt + ppi in the cytoplasm. Nicotinate-nucleotide diphosphorylase (carboxylating) (EC 2.4.2.19), encoded by MA_RS01710 [MA0322] or nadC [MA0955].
- thmpp + h2o → h + thmmp + pi in the cytoplasm. Thiamin pyrophosphatase (EC 3.6.1, 3.6.1.-, 3.6.1.15), encoded by MA_RS19310 [MA3706].
- cys-L + dxyl5p + tyr-L + atp → amp + 4mpetz + co2 + 4hba + ppi + h + h2o + ala-L in the cytoplasm. Thiazole phosphate synthesis, encoded by (MA_RS01265 [MA0236] or nifS [MA2718] or nifS [MA3264]) and MA_RS01360 [MA0255] and thiI [MA1466].
- ala-L + pmcoa + h ⇌ coa + co2 + 8aonn in the cytoplasm. 8-amino-7-oxononanoate synthase (EC 2.3.1.47), no gene assigned.
- 8aonn + amet ⇌ amob + dann in the cytoplasm. Adenosylmethionine-8-amino-7-oxononanoate transaminase (EC 2.6.1.62), no gene assigned.

Genes: MA_RS04870, MA_RS16955, thiC, gad, mfnA, MA_RS10825, MA_RS15660, trpE, MA_RS22255, cobJ, ribB, folP, MA_RS03185, MA_RS09475, hemA, MA_RS03080, MA_RS07345, MA_RS07340, MA_RS21510, MA_RS09525, uppS, MA_RS21655, MA_RS23015, MA_RS05330, MA_RS20935, MA_RS04995, thiM, hemC, thiD, nudC, MA_RS17450, nadE, MA_RS18420, MA_RS19440, MA_RS01710, nadC, hemB, coaBC, MA_RS18520, pdxT, pdxS, nadA, ribC, ribH, MA_RS03025, MA_RS19310, MA_RS01265, nifS, MA_RS01360, thiI, thiE, cobA, MA_RS15890